Glycerophospholipid metabolism in Helicobacter pylori
Subsystem of 210.8698 (emmamglass/PATHGENN), a genome-scale metabolic model of Helicobacter pylori. It holds 15 reactions and 11 genes.
The model file names no subsystems; reactions are grouped by the subsystem or pathway that their identifiers have in BiGG, VMH, KEGG or MetaCyc, so a group may be only a fragment of its pathway.
Gene identifiers with a prefix, such as hex:HPF57_0530, appear to be sequence matches in KEGG and can belong to other species.

- Lecithin + H2O <-> 2-Lysolecithin + Fatty acid + H+ in the cytosol. Phosphatidylcholine 2-acylhydrolase (EC 3.1.1.4), encoded by hex:HPF57_0530 or hpyl:HPOK310_0826.
- H2O + Lecithin <-> 3-Lysolecithin + H+ + Fatty acid in the cytosol. Phosphatidylcholine 1-acylhydrolase (EC 3.1.1.32), encoded by hex:HPF57_0530 or hpyl:HPOK310_0826.
- ps_BS + H2O <-> 2-Acyl-sn-glycero-3-phosphoserine + Carboxylic acid + H+ in the cytosol. Phosphatidylserine 1-acylhydrolase (EC 3.1.1.32), encoded by hex:HPF57_0530 or hpyl:HPOK310_0826.
- Phosphatidylethanolamine + H2O <-> L-2-Lysophosphatidylethanolamine + Carboxylic acid + H+ in the cytosol. Phosphatidylethanolamine 2-acylhydrolase (EC 3.1.1.4), encoded by hex:HPF57_0530 or hpyl:HPOK310_0826.
- H2O + Phosphatidylethanolamine <-> L-1-Lysophosphatidylethanolamine + Carboxylic acid + H+ in the cytosol. Phosphatidylethanolamine 1-acylhydrolase (EC 3.1.1.32), encoded by hex:HPF57_0530 or hpyl:HPOK310_0826.
- H2O + Lecithin <-> Choline + H+ + 1,2-diacyl-sn-glycerol 3-phosphate in the cytosol. Phosphatidylcholine phosphatidohydrolase (EC 3.1.4.4), encoded by hmr:Hipma_0927.
- H2O + Phosphatidylethanolamine <-> 1,2-diacyl-sn-glycerol 3-phosphate + H+ + Aminoethanol in the cytosol. Phosphatidylethanolamine phosphatidohydrolase (EC 3.1.4.4), encoded by hmr:Hipma_0927.
- H2O + CDP-diacylglycerol <-> CMP + 2 H+ + 1,2-diacyl-sn-glycerol 3-phosphate in the cytosol. CDPdiacylglycerol phosphatidylhydrolase (EC 3.6.1.26), encoded by hhp:HPSH112_02650.
- CTP + 1,2-diacyl-sn-glycerol 3-phosphate <-> PPi + CDP-diacylglycerol in the cytosol. CTP:phosphatidate cytidyltransferase (EC 2.7.7.41), encoded by hpo:HMPREF4655_20456.
- Glycerol-3-phosphate + CDP-diacylglycerol <-> CMP + Phosphatidylglycerophosphate + H+ in the cytosol. CDPdiacylglycerol:sn-glycerol-3-phosphate 3-phosphatidyltransferase (EC 2.7.8.5), encoded by hpx:HMPREF0462_0491.
- H2O + Phosphatidylglycerophosphate <-> Phosphate + Phosphatidylglycerol in the cytosol. Phosphatidylglycerophosphate phosphohydrolase (EC 3.1.3.27), encoded by hpyg:HPOKI673_03720.
- 2 Phosphatidylglycerol <-> Glycerol + Cardiolipin in the cytosol. cardiolipin synthase (EC 2.7.8.-), encoded by fne:FSDG_00540.
- H+ + ps_BS <-> CO2 + Phosphatidylethanolamine in the cytosol. Phsophatidyl-L-serine carboxy-lyase (EC 4.1.1.65), encoded by lbj:LBJ_1632 or hey:MWE_0058.
- NAD + Glycerol-3-phosphate <-> NADH + H+ + Glycerone-phosphate in the cytosol. 1.1.1.8-RXN (EC 1.1.1.94), encoded by hhq:HPSH169_04890.
- NADP + Glycerol-3-phosphate <-> NADPH + H+ + Glycerone-phosphate in the cytosol. Glycerol-3-Phosphate Dehydrogenase (Nad(P)+)-(Nadp) (EC 1.1.1.94), encoded by hhq:HPSH169_04890.

Genes: hex:HPF57_0530, hpyl:HPOK310_0826, hpx:HMPREF0462_0491, hmr:Hipma_0927, hhp:HPSH112_02650, hpo:HMPREF4655_20456, hpyg:HPOKI673_03720, fne:FSDG_00540, lbj:LBJ_1632, hey:MWE_0058, hhq:HPSH169_04890